Isoquinoline alkaloid biosynthesis in Lactiplantibacillus plantarum WCFS1
Subsystem of model_lplantarum_diamond (BioSystemsUM/merlinv4_paper), a genome-scale metabolic model of Lactiplantibacillus plantarum WCFS1. It holds 8 reactions and 2 genes.

1. L-Tyrosine + 2-Oxoglutarate <=> 3-(4-Hydroxyphenyl)pyruvate + L-Glutamate, EC 2.6.1.57, 2.6.1.5, 2.6.1.1, 2.6.1.9
   L-Tyrosine + 2-Oxoglutarate ⇌ L-Glutamate + 3-(4-Hydroxyphenyl)pyruvate  (inside)
   Genes: lp_2551 or lp_1280

2. Deacetylisoipecoside <=> Demethylisoalangiside
   Deacetylisoipecoside ⇌ Demethylisoalangiside  (inside)

3. 6-Hydroxyprotopine <=> Dihydrosanguinarine + 2 H2O
   6-Hydroxyprotopine ⇌ 2 H2O + Dihydrosanguinarine  (inside)

4. Deacetylipecoside <=> Demethylalangiside
   Deacetylipecoside ⇌ Demethylalangiside  (inside)

5. 7-O-Acetylsalutaridinol <=> Thebaine + Acetate, EC 4.2.99.24
   7-O-Acetylsalutaridinol ⇌ Acetate + Thebaine  (inside)

6. (13S,14R)-1,8-Dihydroxy-13-O-acetyl-N-methylcanadine <=> 4'-O-Desmethyl-3-O-acetylpapaveroxine + H+
   (13S,14R)-1,8-Dihydroxy-13-O-acetyl-N-methylcanadine ⇌ H+ + 4'-O-Desmethyl-3-O-acetylpapaveroxine  (inside)

7. Papaveroxine <=> Narcotine hemiacetal
   Papaveroxine ⇌ Narcotine hemiacetal  (inside)

8. 4'-O-Desmethylpapaveroxine <=> Narcotoline hemiacetal
   4'-O-Desmethylpapaveroxine ⇌ Narcotoline hemiacetal  (inside)